Model Exported from COBRA Toolbox (emilpaulitz/PCM): MetaCyc:methylerythritol phosphate pathway II
Organism: an organism or community that the file does not name
9 reactions and 8 genes.

1. 1-deoxy-D-xylulose-5-phosphate_isomeroreductase (DXPRI_h), EC 1.1.1.267
   NADP+ + 2-C-Methyl-D-erythritol_4-phosphate <-> NADPH + H+, proton + 1-Deoxy-D-xylulose_5-phosphate  (chloroplast)
   Genes: ATIshikawa_5G61150

2. isopentenyl-diphosphate:ferredoxin oxidoreductase (R05884), EC 1.17.7.4
   2 H+, proton + 2 Reduced ferredoxin + [PR0101] 1-Hydroxy-2-methyl-2-butenyl_4-diphosphate -> H2O, water + [PR0101] Isopentenyl_diphosphate + 2 Oxidized ferredoxin  (chloroplast)
   Genes: ATIshikawa_4G41910

3. isopentenyl-diphosphate Delta3-Delta2-isomerase (R01123), EC 5.3.3.2
   [PR0101] Isopentenyl_diphosphate <-> Dimethylallyl_diphosphate  (chloroplast)
   Genes: ATIshikawa_3G11830 or ATIshikawa_5G24070

4. dimethylallyl diphosphate:ferredoxin oxidoreductase (R08210), EC 1.17.7.4
   2 H+, proton + 2 Reduced ferredoxin + [PR0101] 1-Hydroxy-2-methyl-2-butenyl_4-diphosphate -> H2O, water + 2 Oxidized ferredoxin + Dimethylallyl_diphosphate  (chloroplast)
   Genes: ATIshikawa_4G41910

5. 1-deoxy-D-xylulose-5-phosphate_synthase (DXS_h), EC 2.2.1.7
   Pyruvate + H+, proton + Glyceraldehyde 3-phosphate -> CO2, carbon dioxide + 1-Deoxy-D-xylulose_5-phosphate  (chloroplast)
   Genes: ATIshikawa_3G30700 or ATIshikawa_4G23060

6. 2-C-methyl-D-erythritol 4-phosphate cytidylyltransferase (MEPCT_h), EC 2.7.7.60
   Cytidine triphosphate + H+, proton + 2-C-Methyl-D-erythritol_4-phosphate <-> Diphosphate, Pyrophosphate + 4-Cytidine_5-diphospho-2-C-methyl-D-erythritol  (chloroplast)

7. CDP-ME_kinase (CDPMEK_h), EC 2.7.1.148
   Adenosine 5-triphosphate + 4-Cytidine_5-diphospho-2-C-methyl-D-erythritol -> Adenosine 5-diphosphate + H+, proton + 2-Phospho-4-cytidine_5-diphospho-2-C-methyl-D-erythritol  (chloroplast)
   Genes: ATIshikawa_2G26360

8. (E)-4-hydroxy-3-methylbut-2-enyl-diphosphate synthase (HMEPS_h), EC 1.17.7.1
   H+, proton + 2 Reduced ferredoxin + 2-C-Methyl-D-erythritol 2 4-cyclodiphosphate -> H2O, water + 2 Oxidized ferredoxin + [PR0101] 1-Hydroxy-2-methyl-2-butenyl_4-diphosphate  (chloroplast)

9. 2-Phospho-4-(cytidine 5'-diphospho)-2-C-methyl-D-erythritol CMP-lyase (cyclizing) (R05637), EC 4.6.1.12
   2-Phospho-4-cytidine_5-diphospho-2-C-methyl-D-erythritol -> Cytidine 5-monophosphate + 2-C-Methyl-D-erythritol 2 4-cyclodiphosphate  (chloroplast)
   Genes: ATIshikawa_1G56950

Genes: ATIshikawa_3G11830, ATIshikawa_5G24070, ATIshikawa_1G56950, ATIshikawa_4G41910, ATIshikawa_3G30700, ATIshikawa_4G23060, ATIshikawa_5G61150, ATIshikawa_2G26360